Transport in Segniliparus rotundus DSM 44985
Subsystem of 640132.3 (emmamglass/ProbioticsAndWomensHealth), a genome-scale metabolic model of Segniliparus rotundus DSM 44985. It holds 41 reactions.
The model file names no subsystems; reactions are grouped by the subsystem or pathway that their identifiers have in BiGG, VMH, KEGG or MetaCyc, so a group may be only a fragment of its pathway.

- Nicotinamide [extracellular] <=> Nicotinamide [cytosol]. Nicotinamide Transport, no gene assigned.
- 2 L-Methionine [extracellular] + 2 H+ [extracellular] <=> 2 L-Methionine [cytosol] + 2 H+ [cytosol]. Cotransport of L-methionine and H+, no gene assigned.
- 2 L-Histidine [extracellular] + 2 H+ [extracellular] <=> 2 H+ [cytosol] + 2 L-Histidine [cytosol]. Cotransport of L-histidine and H+, no gene assigned.
- 2 L-Phenylalanine [extracellular] + 2 H+ [extracellular] <=> 2 L-Phenylalanine [cytosol] + 2 H+ [cytosol]. Cotransport of L-phenylalanine and H+, no gene assigned.
- H2O [extracellular] + Ca2+ [extracellular] + ATP [cytosol] <=> Ca2+ [cytosol] + ADP [cytosol] + Phosphate [cytosol] + H+ [cytosol]. calcium efflux  via ABC system (EC 3.6.3.-, 3.6.3.8, 7.2.2.h), no gene assigned.
- Mn2+ [extracellular] + H2O [extracellular] + ATP [cytosol] <=> Mn2+ [cytosol] + ADP [cytosol] + Phosphate [cytosol] + H+ [cytosol]. Abc-Type Manganese Permease Complex (EC 3.6.3.35, 3.A.1.15.-, 7.2.2.c), no gene assigned.
- Pyridoxol [extracellular] <=> Pyridoxol [cytosol]. Vitamin B6 Transport (Plasma Membrane), no gene assigned.
- 2 Na+ [extracellular] + Sulfate [extracellular] <=> 2 Na+ [cytosol] + Sulfate [cytosol]. sulfate transport via sodium symport, no gene assigned.
- 2 NADPH [cytosol] + O2 [cytosol] + 14 H+ [cytosol] => 2 H2O [extracellular] + 2 NADP [cytosol] + 12 H+ [extracellular]. Light_rxn_1, no gene assigned.
- 3 Menaquinol 8 [extracellular] + H+ [extracellular] + Nitrite [extracellular] => 3 Menaquinone 8 [cytosol] + 2 H2O [cytosol] + NH3 [cytosol]. Nitrite reductase (Menaquinol-8), no gene assigned.
- Trithionate [extracellular] + Menaquinol 8 [extracellular] <=> Sulfite [cytosol] + H2S2O3 [cytosol] + Menaquinone 8 [cytosol]. Trithionate Reductase, no gene assigned.
- Cytidine [extracellular] <=> Cytidine [cytosol]. cytidine transport via diffusion (extracellular to periplasm), no gene assigned.
- Riboflavin [extracellular] + H+ [extracellular] <=> H+ [cytosol] + Riboflavin [cytosol]. Riboflavin Transport In Via Proton Symport, no gene assigned.
- L-Tyrosine [extracellular] <=> L-Tyrosine [cytosol]. L-tyrosine transport via diffusion (extracellular to periplasm), no gene assigned.
- L-Proline [extracellular] + H2O [extracellular] + ATP [cytosol] => ADP [cytosol] + Phosphate [cytosol] + H+ [cytosol] + L-Proline [cytosol]. Nonpolar-Amino-Acid-Transporting Atpase (EC 3.6.3.22), no gene assigned.
- L-Proline [extracellular] <=> L-Proline [cytosol]. L-proline transport via diffusion (extracellular to periplasm), no gene assigned.
- Co2+ [extracellular] + H2O [extracellular] + ATP [cytosol] <=> ADP [cytosol] + Phosphate [cytosol] + H+ [cytosol] + Co2+ [cytosol]. Rxnbwi-115367.Ce, no gene assigned.
- L-Valine [extracellular] + H+ [extracellular] <=> H+ [cytosol] + L-Valine [cytosol]. Trans-Rxnbwi-115637.Ce.Maizeexp.Val_Val, no gene assigned.
- H2O [extracellular] + ATP [cytosol] + Mg [extracellular] => ADP [cytosol] + Phosphate [cytosol] + H+ [cytosol] + Mg [cytosol]. Mg2+-Importing Atpase (EC 3.6.3.2, 7.2.2.m), no gene assigned.
- H2O [extracellular] + ATP [cytosol] + L-Tryptophan [extracellular] => ADP [cytosol] + Phosphate [cytosol] + L-Tryptophan [cytosol] + H+ [cytosol]. Nonpolar-Amino-Acid-Transporting Atpase (EC 3.6.3.22), no gene assigned.
- BIOT [extracellular] <=> BIOT [cytosol]. TRANS-RXN0-240.cp, no gene assigned.
- Folate [extracellular] <=> Folate [cytosol]. Folate Transport (Plasma Membrane), no gene assigned.
- 5-Hydroxy-2-oxo-4-ureido-2,5-dihydro-1H-imidazole-5-carboxylate [extracellular] <=> 5-Hydroxy-2-oxo-4-ureido-2,5-dihydro-1H-imidazole-5-carboxylate [cytosol]. -, no gene assigned.
- PAN [extracellular] <=> PAN [cytosol]. Pantothenate transport via diffusion (extracellular to periplasm), no gene assigned.
- 3 ADP [cytosol] + 3 Phosphate [extracellular] + 14 H+ [extracellular] <=> 3 H2O [cytosol] + 3 ATP [cytosol] + 11 H+ [cytosol]. Light_rxn_2, no gene assigned.
- 2 H+ [extracellular] + 2 L-Leucine [extracellular] <=> 2 H+ [cytosol] + 2 L-Leucine [cytosol]. Cotransport of L-leucine and H+, no gene assigned.
- Thiamin [extracellular] + H2O [extracellular] + ATP [cytosol] => ADP [cytosol] + Phosphate [cytosol] + H+ [cytosol] + Thiamin [cytosol]. Thiamine Transport Via Abc System (EC 7.6.2.p), no gene assigned.
- Adenosine [extracellular] <=> Adenosine [cytosol]. adenosine transport via diffusion (extracellular to periplasm), no gene assigned.
- 2 Cl- [extracellular] + H+ [extracellular] <=> H+ [cytosol] + 2 Cl- [cytosol]. Chloride/Proton Antiport, no gene assigned.
- 2 L-Serine [extracellular] + 2 H+ [extracellular] <=> 2 L-Serine [cytosol] + 2 H+ [cytosol]. Cotransport of L-serine and H+, no gene assigned.
- L-Lysine [extracellular] + H+ [extracellular] <=> L-Lysine [cytosol] + H+ [cytosol]. L-Lysine Transport Out Via Proton Antiport Reversible, no gene assigned.
- L-Arginine [extracellular] + L-Glutamine [extracellular] <=> L-Arginine [cytosol] + L-Glutamine [cytosol]. sodium independent glutamine/arginine exchange, no gene assigned.
- 2 H+ [extracellular] + 2 L-Cysteine [extracellular] <=> 2 H+ [cytosol] + 2 L-Cysteine [cytosol]. Cotransport of L-cysteine and H+, no gene assigned.
- L-Threonine [extracellular] <=> L-Threonine [cytosol]. L-threonine transport via diffusion (extracellular to periplasm), no gene assigned.
- L-Asparagine [extracellular] <=> L-Asparagine [cytosol]. Trans-Rxnbwi-115362.Ce.Maizeexp.Asn_Asn, no gene assigned.
- L-Isoleucine [extracellular] <=> L-Isoleucine [cytosol]. L-isoleucine transport via diffusion (extracellular to periplasm), no gene assigned.
- L-Glutamate [extracellular] + L-Aspartate [extracellular] <=> L-Glutamate [cytosol] + L-Aspartate [cytosol]. aspartate-glutamate peroxisomal shuttle, no gene assigned.
- D-Glucose [extracellular] <=> D-Glucose [cytosol]. glucose transport via diffusion (extracellular to periplasm), no gene assigned.
- 2 L-Alanine [extracellular] + 2 H+ [extracellular] <=> 2 L-Alanine [cytosol] + 2 H+ [cytosol]. Cotransport of L-alanine and H+, no gene assigned.
- N2 [extracellular] <=> N2 [cytosol]. Nitrogen exchange, diffusion, no gene assigned.
- 2 Glycine [extracellular] + 2 H+ [extracellular] <=> 2 Glycine [cytosol] + 2 H+ [cytosol]. Cotransport of L-glycine and H+, no gene assigned.